A KEGG organism pathway
Organism: Dietzia sp. oral taxon 368 (Prokaryotes > Bacteria > Actinomycetota > Dietzia)
The steps and any description are KEGG's general ones. This genome's genes are matched to them by orthology.

Reactions
  Chloroacetic acid => Glycolate. Chloroacetic acid + H2O <=> Glycolate + Hydrochloric acid (R05287, EC 3.8.1.2). Catalysed by 2-haloacid dehalogenase: C3V38_05165.
  4-Chlorocatechol => 5-Chloro-2-hydroxymuconic semialdehyde. 4-Chlorocatechol + Oxygen <=> 5-Chloro-2-hydroxymuconic semialdehyde (R05406, EC 1.13.11.2). Catalysed by catechol 2,3-dioxygenase: C3V38_07255.

Name of this pathway: Chlorocyclohexane and chlorobenzene degradation - Dietzia sp. oral taxon 368
KEGG pathway dit00361
Class: Metabolism > Xenobiotics biodegradation and metabolism
